439334.678 (emmamglass/ProbioticsAndWomensHealth): Naphthalene degradation
Organism: Mycobacterium avium subsp. hominissuis
5 reactions and 12 genes.
The model file names no subsystems; reactions are grouped by the subsystem or pathway that their identifiers have in BiGG, VMH, KEGG or MetaCyc, so a group may be only a fragment of its pathway.
Gene identifiers with a prefix, such as toy:FO059_07865, appear to be sequence matches in KEGG and can belong to other species.

reaction | equation | compartment | EC | gene rule | PMID
Alcohol:Nad+ Oxidoreductase | (2-Naphthyl)methanol + NAD <=> 2-Naphthaldehyde + NADH + H+ | cytosol | 1.1.1.1 | toy:FO059_07865 or msm:MSMEG_6616 or mpa:MAP_0595c or mav:MAV_5022 or rpb:RPB_1148 or gpo:GPOL_c28920 or lil:LA_0325 or mdx:BTO20_12475 or scu:SCE1572_03395 or mpa:MAP_1613c or mavi:RC58_11280 | -
1-Hydroxymethylnaphthalene:Nad+ Oxidoreductase | 1-Naphthalenemethanol + NAD <=> 1-Naphthaldehyde + NADH + H+ | cytosol | 1.1.1.1 | toy:FO059_07865 or msm:MSMEG_6616 or mpa:MAP_0595c or mav:MAV_5022 or rpb:RPB_1148 or gpo:GPOL_c28920 or lil:LA_0325 or mdx:BTO20_12475 or scu:SCE1572_03395 or mpa:MAP_1613c or mavi:RC58_11280 | -
Salicylate,Nadh:Oxygen Oxidoreductase (1-Hydroxylating,Decarboxylating) | m-Cresotic acid + NADH + O2 + 2 H+ => 4-Methylcatechol + H2O + NAD + CO2 | cytosol | 1.14.13.1 | rhz:RHPLAN_08190 | -
Salicylate,Nadh:Oxygen Oxidoreductase (1-Hydroxylating,Decarboxylating) | 3-Methylsalicylate + NADH + O2 + 2 H+ => 3-Methylcatechol + H2O + NAD + CO2 | cytosol | 1.14.13.1 | rhz:RHPLAN_08190 | -
Salicylate,Nadh:Oxygen Oxidoreductase (1-Hydroxylating,Decarboxylating) | 4-Hydroxymethylsalicylate + NADH + O2 + 2 H+ => 4-Hydroxymethylcatechol + H2O + NAD + CO2 | cytosol | 1.14.13.1 | rhz:RHPLAN_08190 | -